LF_bin_14_pep (JianfengLiu1/Biohydrogen_GEMs_iMeta): Transport, Outer Membrane
Organism: an organism or community that the file does not name
9 reactions.
The model file names no subsystems; reactions are grouped by the subsystem or pathway that their identifiers have in BiGG, VMH, KEGG or MetaCyc, so a group may be only a fragment of its pathway.

1. Fe-enterobactin transport via ton system (extracellular) (FEENTERtonex)
   Fe-enterobactin [extracellular space] + H+ [periplasm] → Fe-enterobactin [periplasm] + H+ [cytosol]

2. Salmochelin S4 Fe III transport via ton system extracellular (SALCHS4FEtonex)
   H+ [periplasm] + Salmochelin-S4-Fe-III [extracellular space] → H+ [cytosol] + Salmochelin-S4-Fe-III [periplasm]

Boundary reactions, extracellular space, both ways: L alaninyltryptophan; Guanine; L histidinylhistidine; 5-Methylcytosine; Nitrogen.

Boundary reactions, periplasm, both ways: Flavin adenine dinucleotide oxidized; 3 Hydroxy 4Z decenic acid.